Lipopolysaccharide biosynthesis in an organism or community that the file does not name
Subsystem of bin62.mdl (vicru93/Community-scale-metabolic-modelling-in-AD), a genome-scale metabolic model of an organism or community that the file does not name. It holds 12 reactions and 4 genes.
The model file names no subsystems; reactions are grouped by the subsystem or pathway that their identifiers have in BiGG, VMH, KEGG or MetaCyc, so a group may be only a fragment of its pathway.

1. (R)-3-Hydroxytetradecanoly-[acyl-carrier-protein]:UDP-N-acetyl-glucosamine 3-O-(3-hydroxytetradecanoyl)transferase (rxn06729_c0), EC 2.3.1.129
   UDP-N-acetylglucosamine + H+ + HMA -> UDP-3-O-(beta-hydroxymyristoyl)-N-acetylglucosamine + ACP  (cytosol)
   Genes: bin62.fa_assembly.RAST.CDS.152 and bin62.fa_assembly.RAST.CDS.1634 and bin62.fa_assembly.RAST.CDS.1634_mRNA and bin62.fa_assembly.RAST.CDS.152_mRNA
   Rhea 13926, 13928; KEGG R04567; MetaNetX MNXR105028

2. UDP-3-O-[(3R)-3-hydroxymyristoyl]-N-acetylglucosamine amidohydrolase (rxn03146_c0), EC 3.5.1.108
   H2O + UDP-3-O-(beta-hydroxymyristoyl)-N-acetylglucosamine -> Acetate + UDP-3-O-(beta-hydroxymyristoyl)-D-glucosamine  (cytosol)
   Rhea 25210, 25212; KEGG R04587; MetaNetX MNXR142041, MNXR138918

3. (3R)-3-hydroxymyristoyl-[acyl-carrier protein]:UDP-3-O-[(3R)-3-hydroxymyristoyl]-alpha-D-glucosamine N-acetyltransferase (rxn06723_c0), EC 2.3.1.191
   UDP-3-O-(beta-hydroxymyristoyl)-D-glucosamine + HMA -> UDP-2,3-bis(3-hydroxytetradecanoyl)glucosamine + ACP  (cytosol)
   Rhea 17818, 17820; KEGG R04550; MetaNetX MNXR105007, MNXR138889

4. UDP-2,3-bis(3-hydroxytetradecanoyl)glucosamine:2,3-bis-(3-hydroxytetradecanoyl)-alpha-D-glucosaminyl-1-phosphate 2,3-bis(3-hydroxytetradecanoyl)-glucosaminyltransferase (rxn03159_c0), EC 2.4.1.182
   UDP-2,3-bis(3-hydroxytetradecanoyl)glucosamine + Lipid X -> UDP + Lipid A disaccharide  (cytosol)
   Rhea 22671, 22669; KEGG R04606; MetaNetX MNXR101119

5. ATP:2,3,2',3'-tetrakis(3-hydroxytetradecanoyl)-D-glucosaminyl-beta-D-1,6-glucosaminyl-alpha-phosphate 4-O'-phosphotransferase (rxn03181_c0), EC 2.7.1.130
   Lipid A disaccharide + ATP -> Lipid IV(A) + ADP + H+  (cytosol)
   Rhea 20701, 20703; KEGG R04657; MetaNetX MNXR104762

6. CMP-3-deoxy-D-manno-oct-2-ulosonate:lipid IVA 3-deoxy-D-manno-oct-2-ulosonate transferase (rxn03182_c0), EC 2.4.99.12
   CMP-KDO + Lipid IV(A) -> CMP + H+ + KDO-lipid IV(A)  (cytosol)
   Rhea 28067, 28069; KEGG R04658; MetaNetX MNXR101683

7. CMP-3-deoxy-D-manno-oct-2-ulosonate:(KDO)-lipid IVA 3-deoxy-D-manno-oct-2-ulosonate transferase (rxn03439_c0), EC 2.4.99.13
   KDO-lipid IV(A) + CMP-KDO -> CMP + H+ + kdo2-lipid iva  (cytosol)
   Rhea 28063, 28065; KEGG R05074, R06285; MetaNetX MNXR101684

8. Endotoxin Synthesis (lauroyl transferase) (rxn06865_c0), EC 2.3.1.241, 2.3.1.-
   kdo2-lipid iva + Dodecanoyl-ACP -> Lauroyl-KDO2-lipid IV(A) + ACP  (cytosol)
   Rhea 28443, 28445; KEGG R05146; MetaNetX MNXR116017, MNXR109353

9. UDP-2,3-bis[(3R)-3-hydroxymyristoyl]-alpha-D-glucosamine 2,3-bis[(3R)-3-hydroxymyristoyl]-beta-D-glucosaminyl 1-phosphate phosphohydrolase (rxn03130_c0), EC 3.6.1.54
   H2O + UDP-2,3-bis(3-hydroxytetradecanoyl)glucosamine -> 2 H+ + UMP + Lipid X  (cytosol)
   Rhea 25214, 25216; KEGG R04549; MetaNetX MNXR105170

10. phosphoenolpyruvate:D-arabinose-5-phosphate C-(1-carboxyvinyl)transferase (phosphate-hydrolysing, 2-carboxy-2-oxoethyl-forming) (rxn02331_c0), EC 2.5.1.55, 4.1.2.16
   H2O + Phosphoenolpyruvate + D-Arabinose5-phosphate -> 3-Deoxy-D-manno-octulosonate8-phosphate + Phosphate  (cytosol)
   Rhea 14056, 14054; KEGG R03254; MetaNetX MNXR100934

11. 3-Deoxy-D-manno-octulosonate-8-phosphate 8-phosphohydrolase (rxn02404_c0), EC 3.1.3.45
   H2O + 3-Deoxy-D-manno-octulosonate8-phosphate -> KDO + Phosphate  (cytosol)
   Rhea 11503, 11501; KEGG R03350; MetaNetX MNXR108110, MNXR100933

12. CTP:3-deoxy-D-manno-octulosonate cytidylyltransferase (rxn02405_c0), EC 2.7.7.38
   CTP + KDO -> CMP-KDO + PPi + H+  (cytosol)
   Rhea 23451, 23449; KEGG R03351; MetaNetX MNXR108111

Genes: bin62.fa_assembly.RAST.CDS.152, bin62.fa_assembly.RAST.CDS.1634, bin62.fa_assembly.RAST.CDS.1634_mRNA, bin62.fa_assembly.RAST.CDS.152_mRNA